# Quorum sensing - Mucilaginibacter sp. KACC 22773
KEGG pathway muk02024
Organism: Mucilaginibacter sp. KACC 22773 (Prokaryotes > Bacteria > Bacteroidota > Mucilaginibacter)
Genes are placed on KEGG's reference pathway by orthology. The organism may not use every step.
Only part of this genome's gene assignments is listed here.
Class: Cellular Processes > Cellular community - prokaryotes

## Genes
- ftsY (PQ469_25560): fused signal recognition particle receptor [K03110]
